One subsystem of AGORA2 Escherichia coli FVEC1302, a genome-scale metabolic model of Escherichia coli FVEC1302, version 2.01: 17 reactions and 35 genes.

- (S)-propane-1,2-diol => H2O + Propanal in the cytosol. S Propane 1 2 diol dehydratase (EC 4.2.1.28), encoded by ECFG_RS11115 or (ECFG_RS11105 or WP_001090585.1) or (ECFG_RS11110 or WP_000405037.1). MetaNetX MNXR7633.
- 2-Hydroxybutyrate + NAD+ <=> 2-Oxobutanoate + H+ + NADH in the cytosol. 2-Hydroxybutyrate:NAD+ Oxidoreductase (EC 1.1.1.27), encoded by ECFG_RS02225. Rhea 36374; KEGG R01000; MetaNetX MNXR94796.
- 2-Oxobutanoate + CoA => Formate + Propanoyl-CoA in the cytosol. 2-Oxobutanoate formate lyase (EC 2.3.1.54), encoded by (ECFG_RS00520 or ECFG_RS04715 or ECFG_RS17275) or ECFG_RS04715. MetaNetX MNXR3938.
- H2O + Oxaloacetate + Propanoyl-CoA => 2-methylcitrate(3-) + CoA + H+ in the cytosol. 2-Methylcitrate Synthase (EC 2.3.3.5), encoded by (ECFG_RS20045 or WP_001285890.1) or ECFG_RS0124385. Rhea 23783; KEGG R00931; MetaNetX MNXR101417.
- 2-methylcitrate(3-) => (Z)-but-2-ene-1,2,3-tricarboxylate + H2O in the cytosol. 2-methylcitrate dehydratase (EC 4.2.1.79), encoded by ECFG_RS20040 or WP_001275859.1. MetaNetX MNXR33677.
- (Z)-but-2-ene-1,2,3-tricarboxylate + H2O => (2S,3R)-3-hydroxybutane-1,2,3-tricarboxylate in the cytosol. 2-methylisocitrate dehydratase (EC 4.2.1.99), no gene assigned.
- (2S,3R)-3-hydroxybutane-1,2,3-tricarboxylate <=> Pyruvate + Succinate in the cytosol. methylisocitrate lyase (EC 4.1.3.30), encoded by WP_000052176.1 or ECFG_RS20050. MetaNetX MNXR3442.
- Malonyl-CoA + Pyruvate <=> Acetyl-CoA + Oxaloacetate in the cytosol. Malonyl CoA pyruvate carboxytransferase, encoded by ECFG_RS23270. MetaNetX MNXR14578.
- (S)-methylmalonyl-CoA(5-) + Pyruvate <=> Oxaloacetate + Propanoyl-CoA in the cytosol. S 2 Methyl 3 oxopropanoyl CoA pyruvate carboxyltransferase, encoded by ECFG_RS23270. MetaNetX MNXR84576.
- choloyl-CoA(4-) + Propanoyl-CoA <=> 3alpha,7alpha,12alpha-trihydroxy-24-oxo-5beta-cholestan-26-oyl-CoA(4-) + CoA in the cytosol. Propanoyl-CoA:acetyl-CoA C-acyltransferase, encoded by WP_001445686.1 or ECFG_RS20000.
- phosphate + Propanoyl-CoA => CoA + Propanoyl phosphate in the cytosol. Phosphate acetyltransferase (EC 2.3.1.8), encoded by WP_000086716.1 or ECFG_RS09675. MetaNetX MNXR4501.
- ADP + Propanoyl phosphate <=> ATP + Propionate in the cytosol. Propionate kinase (EC 2.7.2.1), encoded by (ECFG_RS04710 or ECFG_RS09680 or WP_000095707.1) or (ECFG_RS04710 or WP_001297162.1) or (WP_001297162.1 or ECFG_RS04710). MetaNetX MNXR4375.
- ATP + CoA + Propionate => ADP + phosphate + Propanoyl-CoA in the cytosol. Acetate Coenzyme A Ligase (ADP-Forming) (EC 6.2.1.13), encoded by (ECFG_RS24080 or WP_000078200.1) and unknown gene. MetaNetX MNXR95221.
- 3-hydroxypropionate + NAD+ <=> H+ + 3-oxopropanoate + NADH in the cytosol. 3-Hydroxypropionate Dehydrogenase (EC 1.1.1.59), encoded by ECFG_RS13585. MetaNetX MNXR161.
- CoA + 3-oxopropanoate + NADP+ <=> H+ + Malonyl-CoA + NADPH in the cytosol. 3-Oxopropanoate:NADP+ oxidoreductase (decarboxylating, CoA-acetylating), encoded by WP_001289182.1 or WP_000799946.1 or ECFG_RS03275. MetaNetX MNXR8994.
- Acetoacetate + ATP + CoA => Acetoacetyl-CoA + AMP + Diphosphate in the cytosol. Acetoacetyl Coenzyme A:Acetate Coa-Transferase (EC 6.2.1.16), encoded by unknown gene and (ECFG_RS12235 or WP_001295492.1). Rhea 16120; KEGG R01357; MetaNetX MNXR95136.
- Succinyl-CoA <=> (R)-methylmalonyl-CoA(5-) in the cytosol. Methylmalonyl-CoA mutase (EC 5.4.99.2), encoded by ECFG_RS06240 or WP_000073260.1. MetaNetX MNXR3604.

Subsystem: Propanoate metabolism